Biosynthesis of secondary metabolites - Corynebacterium pseudotuberculosis 1/06-A (part 2 of 2)
KEGG pathway cod01110
Organism: Corynebacterium pseudotuberculosis 1/06-A (Prokaryotes > Bacteria > Actinomycetota > Corynebacterium)
Derived from the reference map by orthology, which does not show that the pathway is active here.

Further reactions
- Fe-coproporphyrin III <=> Heme. Fe-coproporphyrin III + 2 Hydrogen peroxide <=> Heme + 2 CO2 + 4 H2O (R11522, EC 1.3.98.5). Catalysed by hydrogen peroxide-dependent heme synthase: Cp106_1175.
- L-Arogenate <=> L-Phenylalanine. L-Arogenate <=> L-Phenylalanine + H2O + CO2 (R00691, EC 4.2.1.51). Catalysed by prephenate dehydratase: pheA.
- trans,trans-Farnesyl diphosphate <=> di-trans,poly-cis-Undecaprenyl diphosphate. trans,trans-Farnesyl diphosphate + 8 Isopentenyl diphosphate <=> di-trans,poly-cis-Undecaprenyl diphosphate + 8 Diphosphate (R06447, EC 2.5.1.31). Catalysed by undecaprenyl diphosphate synthase: uppS2 (Cp106_1483).
- Acetyl-CoA <=> Malonyl-CoA. ATP + Acetyl-CoA + HCO3- <=> ADP + Orthophosphate + Malonyl-CoA (R00742, EC 6.4.1.2). Catalysed by acetyl-CoA/propionyl-CoA/long-chain acyl-CoA carboxylase, biotin carboxylase, biotin carboxyl carrier protein: accBC (Cp106_0467).
- Phosphoenolpyruvate + Glycerone <=> Pyruvate + Glycerone phosphate (R01012, EC 2.7.1.121). Catalysed by phosphoenolpyruvate---glycerone phosphotransferase subunit DhaK: dhaK (Cp106_1042).
- Pyruvate <=> Phosphoenolpyruvate. ATP + Pyruvate <=> ADP + Phosphoenolpyruvate (R00200, EC 2.7.1.40). Catalysed by pyruvate kinase: pyk (Cp106_1328).
- Pyruvate <=> Acetyl-CoA. Pyruvate + CoA + NAD+ <=> Acetyl-CoA + CO2 + NADH + H+ (R00209, EC 1.2.1.104). Catalysed by pyruvate dehydrogenase E1 component: aceE (Cp106_1460); dihydrolipoyl dehydrogenase: lpd.
- Oxaloacetate <=> Phosphoenolpyruvate. GTP + Oxaloacetate <=> GDP + Phosphoenolpyruvate + CO2 (R00431, EC 4.1.1.32). Catalysed by phosphoenolpyruvate carboxykinase (GTP): pckG (Cp106_1899).
- Oxaloacetate <=> Phosphoenolpyruvate. ITP + Oxaloacetate <=> IDP + Phosphoenolpyruvate + CO2 (R00726, EC 4.1.1.32). Catalysed by phosphoenolpyruvate carboxykinase (GTP): pckG.
- L-Tyrosine <=> 3-(4-Hydroxyphenyl)pyruvate. L-Tyrosine + 2-Oxoglutarate <=> 3-(4-Hydroxyphenyl)pyruvate + L-Glutamate (R00734, EC 2.6.1.9). Catalysed by histidinol-phosphate aminotransferase: hisC, cobC.
- Isopentenyl diphosphate + Geranyl diphosphate <=> 2-cis,6-trans-Farnesyl diphosphate. Geranyl diphosphate + Isopentenyl diphosphate <=> 2-cis,6-trans-Farnesyl diphosphate + Diphosphate (R08528, EC 2.5.1.68). Catalysed by short-chain Z-isoprenyl diphosphate synthase: uppS1 (Cp106_0709).
- Dimethylallyl diphosphate <=> tRNA containing 6-isopentenyladenosine. Dimethylallyl diphosphate + tRNA adenine <=> Diphosphate + tRNA containing 6-isopentenyladenosine (R01122, EC 2.5.1.75). Catalysed by tRNA dimethylallyltransferase: miaA (Cp106_1222).
- Dimethylallyl diphosphate <=> 1-Hydroxy-2-methyl-2-butenyl 4-diphosphate. Dimethylallyl diphosphate + 2 Oxidized ferredoxin + H2O <=> 1-Hydroxy-2-methyl-2-butenyl 4-diphosphate + 2 Reduced ferredoxin + 2 H+ (R08210, EC 1.17.7.4). Catalysed by 4-hydroxy-3-methylbut-2-en-1-yl diphosphate reductase: ispH.
- 2,3-Dihydroxybenzoate <=> Enterochelin. 6 ATP + 3 2,3-Dihydroxybenzoate + 3 L-Serine <=> Enterochelin + 6 AMP + 6 Diphosphate (R07644, EC 6.3.2.14). Catalysed by enterobactin synthetase component D / holo-[acyl-carrier protein] synthase: entD (Cp106_1252).
- (S)-2-Acetolactate <=> (R)-Acetoin. (S)-2-Acetolactate <=> (R)-Acetoin + CO2 (R02948, EC 4.1.1.5). Catalysed by acetolactate decarboxylase: alsD (Cp106_0771).
- L-Valine <=> 3-Methyl-2-oxobutanoic acid. L-Valine + Pyruvate <=> 3-Methyl-2-oxobutanoic acid + L-Alanine (R01215, EC 2.6.1.66). Catalysed by alanine-synthesizing transaminase: aspC (Cp106_1881).
- 2-Oxoglutarate <=> Succinyl-CoA. 2-Oxoglutarate + CoA + NAD+ <=> Succinyl-CoA + CO2 + NADH + H+ (R08549, EC 1.2.1.105). Catalysed by dihydrolipoyl dehydrogenase: lpd; multifunctional 2-oxoglutarate metabolism enzyme: odhA (Cp106_0782).
- L-Glutamate <=> L-Glutamyl 5-phosphate. ATP + L-Glutamate <=> ADP + L-Glutamyl 5-phosphate (R00239, EC 2.7.2.11). Catalysed by glutamate 5-kinase: proB (Cp106_1543).
- L-Glutamate <=> N-Acetyl-L-glutamate. Acetyl-CoA + L-Glutamate <=> CoA + N-Acetyl-L-glutamate (R00259, EC 2.3.1.1). Catalysed by N-acetylglutamate synthase: Cp106_1782.
- N-Acetyl-L-glutamate <=> N-Acetyl-L-glutamate 5-phosphate. ATP + N-Acetyl-L-glutamate <=> ADP + N-Acetyl-L-glutamate 5-phosphate (R02649, EC 2.7.2.8). Catalysed by acetylglutamate kinase: argB (Cp106_0936).
- Uroporphyrinogen I <=> Coproporphyrinogen I. Uroporphyrinogen I <=> Coproporphyrinogen I + 4 CO2 (R04972, EC 4.1.1.37). Catalysed by uroporphyrinogen decarboxylase: hemE.
- Coproporphyrinogen III <=> Coproporphyrin III. Coproporphyrinogen III + 3 Oxygen <=> Coproporphyrin III + 3 Hydrogen peroxide (R04178, EC 1.3.3.15). Catalysed by protoporphyrinogen/coproporphyrinogen III oxidase: hemY.
- Protoporphyrin <=> Magnesium protoporphyrin. ATP + Protoporphyrin + Magnesium cation + H2O <=> ADP + Orthophosphate + Magnesium protoporphyrin + 2 H+ (R03877, EC 6.6.1.1). Catalysed by magnesium chelatase subunit I: Cp106_1271.
- Heme <=> Heme O. Heme + H2O + trans,trans-Farnesyl diphosphate <=> Heme O + Diphosphate (R07411, EC 2.5.1.141). Catalysed by heme o synthase: ctaB (Cp106_1079).
- Heme O <=> Heme A. Heme O + H2O + 2 Acceptor <=> Heme A + 2 Reduced acceptor (R07412, EC 1.17.99.9). Catalysed by heme a synthase: Cp106_1078.
- Heme <=> Biliverdin. Heme + 6 Reduced ferredoxin + 3 Oxygen + 6 H+ <=> Biliverdin + Fe2+ + CO + 6 Oxidized ferredoxin + 3 H2O (R11579, EC 1.14.15.20). Catalysed by heme oxygenase (biliverdin-producing, ferredoxin): hmuO (Cp106_1443).
- 3-Phospho-D-glycerate <=> 3-Phospho-D-glyceroyl phosphate. ATP + 3-Phospho-D-glycerate <=> ADP + 3-Phospho-D-glyceroyl phosphate (R01512, EC 2.7.2.3). Catalysed by phosphoglycerate kinase: pgk (Cp106_1088).
- 3-Phospho-D-glycerate <=> 3-Phosphonooxypyruvate. 3-Phospho-D-glycerate + NAD+ <=> 3-Phosphonooxypyruvate + NADH + H+ (R01513, EC 1.1.1.95). Catalysed by D-3-phosphoglycerate dehydrogenase / 2-oxoglutarate reductase: serA (Cp106_0881).
- L-Serine <=> Pyruvate. L-Serine <=> Pyruvate + Ammonia (R00220, EC 4.3.1.17, 4.3.1.19). Catalysed by L-serine dehydratase: sdaA (Cp106_0357), sdaB (Cp106_1140); threonine dehydratase: ilvA (Cp106_1354).
- L-Serine <=> O-Phospho-L-serine. O-Phospho-L-serine + H2O <=> L-Serine + Orthophosphate (R00582, EC 3.1.3.3). Catalysed by phosphoserine phosphatase: serB (Cp106_1623).
- O-Phospho-L-serine <=> 3-Phosphonooxypyruvate. O-Phospho-L-serine + 2-Oxoglutarate <=> 3-Phosphonooxypyruvate + L-Glutamate (R04173, EC 2.6.1.52). Catalysed by phosphoserine aminotransferase: serC (Cp106_0588).
- L-Serine <=> L-Cysteine. L-Serine + Hydrogen sulfide <=> L-Cysteine + H2O (R00891, EC 4.2.1.22). Catalysed by cystathionine beta-synthase: cbs (Cp106_0603).
- L-Serine <=> L-Cystathionine. L-Serine + L-Homocysteine <=> L-Cystathionine + H2O (R01290, EC 4.2.1.22). Catalysed by cystathionine beta-synthase: cbs.
- 2-(2'-Methylthio)ethylmalic acid <=> 3-(2'-Methylthio)ethylmalic acid (R08620, EC 4.2.1.170). Catalysed by 3-isopropylmalate/(R)-2-methylmalate dehydratase large subunit: leuC.
- 2-Oxo-5-methylthiopentanoic acid <=> Homomethionine. 2-Oxo-5-methylthiopentanoic acid + L-Amino acid <=> Homomethionine + 2-Oxo acid (R08622, EC 2.6.1.-). Catalysed by branched-chain amino acid aminotransferase: ilvE.
- D-Glycerate <=> 2-Phospho-D-glycerate. D-Glycerate + ATP <=> 2-Phospho-D-glycerate + ADP (R08572, EC 2.7.1.165). Catalysed by glycerate 2-kinase: glxK (Cp106_1322).
- 2-Phospho-D-glycerate <=> Phosphoenolpyruvate. 2-Phospho-D-glycerate <=> Phosphoenolpyruvate + H2O (R00658, EC 4.2.1.11). Catalysed by enolase 1/2/3: eno (Cp106_0698).
- 2-Phospho-D-glycerate <=> 3-Phospho-D-glycerate (R01518, EC 5.4.2.11). Catalysed by 2,3-bisphosphoglycerate-dependent phosphoglycerate mutase: gpmA (Cp106_0251).
- Ammonia <=> L-Glutamine. L-Glutamine + H2O <=> L-Glutamate + Ammonia (R00256, EC 3.5.1.2, 6.3.5.5). Catalysed by carbamoyl-phosphate synthase large subunit: carB; carbamoyl-phosphate synthase small subunit: carA; phosphoribosylformylglycinamidine synthase subunit PurQ / glutaminase: purQ (Cp106_1686).
- L-Proline <=> (S)-1-Pyrroline-5-carboxylate. L-Proline + NAD+ <=> (S)-1-Pyrroline-5-carboxylate + NADH + H+ (R01248, EC 1.5.1.2). Catalysed by pyrroline-5-carboxylate reductase: proC (Cp106_0257).
- L-Proline <=> (S)-1-Pyrroline-5-carboxylate. L-Proline + NADP+ <=> (S)-1-Pyrroline-5-carboxylate + NADPH + H+ (R01251, EC 1.5.1.2). Catalysed by pyrroline-5-carboxylate reductase: proC.
- ATP + Glycerol <=> ADP + sn-Glycerol 3-phosphate (R00847, EC 2.7.1.30). Catalysed by glycerol kinase: glpK (Cp106_0095).
- Links sn-Glycerol 3-phosphate and Glycerol. sn-Glycerol 3-phosphate + H2O <=> Glycerol + Orthophosphate (R00841, EC 3.1.3.21). Catalysed by glycerol-1-phosphatase: nagD (Cp106_0946).
- Phosphatidate <=> CDP-diacylglycerol. CTP + Phosphatidate <=> Diphosphate + CDP-diacylglycerol (R01799, EC 2.7.7.41). Catalysed by phosphatidate cytidylyltransferase: cdsA (Cp106_1285).
- Phosphatidate <=> 1-Acyl-sn-glycerol 3-phosphate. Phosphatidate + CoA <=> 1-Acyl-sn-glycerol 3-phosphate + Acyl-CoA (R02241, EC 2.3.1.51). Catalysed by 1-acyl-sn-glycerol-3-phosphate acyltransferase: plsC (Cp106_1397).
- Links Triacylglycerol and 1,2-Diacyl-sn-glycerol. Triacylglycerol + CoA <=> 1,2-Diacyl-sn-glycerol + Acyl-CoA (R02251, EC 2.3.1.20). Catalysed by diacylglycerol O-acyltransferase / trehalose O-mycolyltransferase / mycolyltransferase Ag85: cmtB (Cp106_1914).
- ADP <=> ATP. ATP + NDP <=> ADP + Nucleoside triphosphate (R00331, EC 2.7.4.6). Catalysed by nucleoside-diphosphate kinase: ndk (Cp106_1550).
- L-Glutamate 5-semialdehyde <=> L-Glutamyl 5-phosphate. L-Glutamate 5-semialdehyde + Orthophosphate + NADP+ <=> L-Glutamyl 5-phosphate + NADPH + H+ (R03313, EC 1.2.1.41). Catalysed by glutamate-5-semialdehyde dehydrogenase: proA (Cp106_1540).
- N-Acetyl-L-glutamate 5-semialdehyde <=> N-Acetyl-L-glutamate 5-phosphate. N-Acetyl-L-glutamate 5-semialdehyde + Orthophosphate + NADP+ <=> N-Acetyl-L-glutamate 5-phosphate + NADPH + H+ (R03443, EC 1.2.1.38). Catalysed by N-acetyl-gamma-glutamyl-phosphate reductase: argC (Cp106_0934).
- sn-Glycerol 3-phosphate <=> Glycerone phosphate. sn-Glycerol 3-phosphate + NAD+ <=> Glycerone phosphate + NADH + H+ (R00842, EC 1.1.1.94). Catalysed by glycerol-3-phosphate dehydrogenase (NAD(P)+): gpsA (Cp106_0898).
- sn-Glycerol 3-phosphate <=> Glycerone phosphate. sn-Glycerol 3-phosphate + NADP+ <=> Glycerone phosphate + NADPH + H+ (R00844, EC 1.1.1.94). Catalysed by glycerol-3-phosphate dehydrogenase (NAD(P)+): gpsA.
- sn-Glycerol 3-phosphate <=> Glycerone phosphate. sn-Glycerol 3-phosphate + FAD <=> Glycerone phosphate + FADH2 (R00848, EC 1.1.5.3). Catalysed by glycerol-3-phosphate dehydrogenase: glpD (Cp106_1826).
- D-Ribulose 5-phosphate <=> D-Xylulose 5-phosphate (R01529, EC 5.1.3.1). Catalysed by ribulose-phosphate 3-epimerase: rpe (Cp106_1099).
- 2-Polyprenyl-6-methoxy-1,4-benzoquinone <=> 2-Polyprenyl-3-methyl-6-methoxy-1,4-benzoquinone. 2-Polyprenyl-6-methoxy-1,4-benzoquinone + S-Adenosyl-L-methionine <=> 2-Polyprenyl-3-methyl-6-methoxy-1,4-benzoquinone + S-Adenosyl-L-homocysteine (R08774). Catalysed by demethylmenaquinone methyltransferase / 2-methoxy-6-polyprenyl-1,4-benzoquinol methylase: ubiE.
- D-Fructose 6-phosphate <=> D-Fructose 1,6-bisphosphate. ATP + D-Fructose 6-phosphate <=> ADP + D-Fructose 1,6-bisphosphate (R00756, EC 2.7.1.11). Catalysed by ATP-dependent phosphofructokinase / diphosphate-dependent phosphofructokinase: pfkA (Cp106_0864).
- D-Fructose 1,6-bisphosphate <=> Glycerone phosphate + D-Glyceraldehyde 3-phosphate (R01068, EC 4.1.2.13). Catalysed by fructose-bisphosphate aldolase, class II: fbaA (Cp106_1820).
- D-Glyceraldehyde 3-phosphate <=> Glycerone phosphate (R01015, EC 5.3.1.1). Catalysed by triosephosphate isomerase (TIM): tpiA (Cp106_1087).
- D-Glyceraldehyde 3-phosphate <=> 3-Phospho-D-glyceroyl phosphate. D-Glyceraldehyde 3-phosphate + Orthophosphate + NAD+ <=> 3-Phospho-D-glyceroyl phosphate + NADH + H+ (R01061, EC 1.2.1.12). Catalysed by glyceraldehyde 3-phosphate dehydrogenase (phosphorylating): gapA (Cp106_0678), gap (Cp106_1089).
- D-Glyceraldehyde 3-phosphate + D-Fructose 6-phosphate <=> D-Erythrose 4-phosphate + D-Xylulose 5-phosphate. D-Fructose 6-phosphate + D-Glyceraldehyde 3-phosphate <=> D-Erythrose 4-phosphate + D-Xylulose 5-phosphate (R01067, EC 2.2.1.1). Catalysed by transketolase: tkt (Cp106_1080).
- D-Glyceraldehyde 3-phosphate + Sedoheptulose 7-phosphate <=> D-Xylulose 5-phosphate + D-Ribose 5-phosphate. Sedoheptulose 7-phosphate + D-Glyceraldehyde 3-phosphate <=> D-Ribose 5-phosphate + D-Xylulose 5-phosphate (R01641, EC 2.2.1.1). Catalysed by transketolase: tkt.
- D-Ribose 5-phosphate <=> 5-Phospho-alpha-D-ribose 1-diphosphate. ATP + D-Ribose 5-phosphate <=> AMP + 5-Phospho-alpha-D-ribose 1-diphosphate (R01049, EC 2.7.6.1). Catalysed by ribose-phosphate pyrophosphokinase: prsA (Cp106_0689).
- D-Ribose 5-phosphate <=> D-Ribulose 5-phosphate (R01056, EC 5.3.1.6). Catalysed by ribose 5-phosphate isomerase B: rpiB (Cp106_1567).
- D-Glyceraldehyde 3-phosphate + Sedoheptulose 7-phosphate <=> D-Erythrose 4-phosphate + D-Fructose 6-phosphate. Sedoheptulose 7-phosphate + D-Glyceraldehyde 3-phosphate <=> D-Erythrose 4-phosphate + D-Fructose 6-phosphate (R08575, EC 2.2.1.2). Catalysed by transaldolase: tal (Cp106_1081).
- D-Fructose 6-phosphate <=> D-Fructose 1,6-bisphosphate. D-Fructose 1,6-bisphosphate + H2O <=> D-Fructose 6-phosphate + Orthophosphate (R00762, EC 3.1.3.11). Catalysed by fructose-1,6-bisphosphatase II: glpX (Cp106_0722).
- D-Fructose 6-phosphate <=> D-Fructose 1,6-bisphosphate. Diphosphate + D-Fructose 6-phosphate <=> Orthophosphate + D-Fructose 1,6-bisphosphate (R00764, EC 2.7.1.90). Catalysed by ATP-dependent phosphofructokinase / diphosphate-dependent phosphofructokinase: pfkA.
- 2-Oxoadipate <=> Glutaryl-CoA. 2-Oxoadipate + CoA + NAD+ <=> Glutaryl-CoA + CO2 + NADH + H+ (R01933, EC 1.2.1.-). Catalysed by dihydrolipoyl dehydrogenase: lpd.
- Indole <=> L-Tryptophan. L-Serine + Indole <=> L-Tryptophan + H2O (R00674, EC 4.2.1.20). Catalysed by tryptophan synthase alpha chain: trpA; tryptophan synthase beta chain: trpB.
- Propanoyl-CoA <=> (S)-Methylmalonyl-CoA. ATP + Propanoyl-CoA + HCO3- <=> ADP + Orthophosphate + (S)-Methylmalonyl-CoA (R01859, EC 6.4.1.3). Catalysed by acetyl-CoA/propionyl-CoA/long-chain acyl-CoA carboxylase, biotin carboxylase, biotin carboxyl carrier protein: accBC; propionyl-CoA/long-chain acyl-CoA carboxylase carboxyl transferase subunit: pccB1 (Cp106_0477); acyl-CoA carboxylase epsilon subunit: Cp106_0476.
- Prephenate <=> 3-(4-Hydroxyphenyl)pyruvate. Prephenate + NAD+ <=> 3-(4-Hydroxyphenyl)pyruvate + CO2 + NADH + H+ (R01728, EC 1.3.1.12). Catalysed by prephenate dehydrogenase: tyrA (Cp106_0133).
- Isocitrate <=> Oxalosuccinate. Isocitrate + NADP+ <=> Oxalosuccinate + NADPH + H+ (R01899, EC 1.1.1.42). Catalysed by isocitrate dehydrogenase: icd (Cp106_0447).
- Oxalosuccinate <=> 2-Oxoglutarate. Oxalosuccinate <=> 2-Oxoglutarate + CO2 (R00268, EC 1.1.1.42). Catalysed by isocitrate dehydrogenase: icd.
- (S)-Malate <=> Oxaloacetate. (S)-Malate + Quinone <=> Oxaloacetate + Hydroquinone (R00361, EC 1.1.5.4). Catalysed by malate dehydrogenase (quinone): mqo (Cp106_1272).
- (S)-Malate <=> Fumarate. (S)-Malate <=> Fumarate + H2O (R01082, EC 4.2.1.2). Catalysed by fumarate hydratase, class II: fumC (Cp106_0721).
- D-Glucose 1-phosphate <=> alpha-D-Glucose 6-phosphate (R00959, EC 5.4.2.2). Catalysed by phosphoglucomutase: pgm1 (Cp106_1646).
- alpha-D-Glucose 6-phosphate <=> beta-D-Glucose 6-phosphate (R02739, EC 5.3.1.9). Catalysed by glucose-6-phosphate isomerase: pgi (Cp106_0623).
- beta-D-Glucose 6-phosphate <=> D-Glucono-1,5-lactone 6-phosphate. beta-D-Glucose 6-phosphate + NADP+ <=> D-Glucono-1,5-lactone 6-phosphate + NADPH + H+ (R02736, EC 1.1.1.363, 1.1.1.49). Catalysed by glucose-6-phosphate 1-dehydrogenase: zwf (Cp106_1082).
- D-Glucono-1,5-lactone 6-phosphate <=> 6-Phospho-D-gluconate. D-Glucono-1,5-lactone 6-phosphate + H2O <=> 6-Phospho-D-gluconate (R02035, EC 3.1.1.31). Catalysed by 6-phosphogluconolactonase: pgl (Cp106_1084).
- 6-Phospho-D-gluconate <=> D-Ribulose 5-phosphate. 6-Phospho-D-gluconate + NADP+ <=> D-Ribulose 5-phosphate + CO2 + NADPH + H+ (R01528, EC 1.1.1.44). Catalysed by 6-phosphogluconate dehydrogenase: gnd (Cp106_0987).
- 6-Phospho-D-gluconate <=> D-Ribulose 5-phosphate. 6-Phospho-D-gluconate + NAD+ <=> D-Ribulose 5-phosphate + CO2 + NADH + H+ (R10221, EC 1.1.1.343). Catalysed by 6-phosphogluconate dehydrogenase: gnd.
- beta-D-Glucose 6-phosphate <=> D-Glucono-1,5-lactone 6-phosphate. beta-D-Glucose 6-phosphate + NAD+ <=> D-Glucono-1,5-lactone 6-phosphate + NADH + H+ (R10907, EC 1.1.1.363). Catalysed by glucose-6-phosphate 1-dehydrogenase: zwf.
- alpha-D-Glucose 6-phosphate <=> beta-D-Fructose 6-phosphate (R02740, EC 5.3.1.9). Catalysed by glucose-6-phosphate isomerase: pgi.
- alpha-D-Glucose 6-phosphate <=> D-Fructose 6-phosphate (R13199, EC 5.3.1.9). Catalysed by glucose-6-phosphate isomerase: pgi.
- D-Glucose 1-phosphate <=> D-Glucose 6-phosphate (R08639, EC 5.4.2.2). Catalysed by phosphoglucomutase: pgm1.
- D-Glucose 6-phosphate <=> D-Glucose. ATP + D-Glucose <=> ADP + D-Glucose 6-phosphate (R00299, EC 2.7.1.2). Catalysed by glucokinase: glk (Cp106_1398), nanK (Cp106_2019).
- D-Gluconic acid <=> 6-Phospho-D-gluconate. ATP + D-Gluconic acid <=> ADP + 6-Phospho-D-gluconate (R01737, EC 2.7.1.12). Catalysed by gluconokinase: idnK (Cp106_0140).
- D-Glucose 6-phosphate <=> D-Fructose 6-phosphate (R00771, EC 5.3.1.9). Catalysed by glucose-6-phosphate isomerase: pgi.
- D-Glucose 6-phosphate <=> 1D-myo-Inositol 3-phosphate (R07324, EC 5.5.1.4). Catalysed by myo-inositol-1-phosphate synthase: ino1 (Cp106_0067).
- 1D-myo-Inositol 3-phosphate <=> myo-Inositol. 1D-myo-Inositol 3-phosphate + H2O <=> myo-Inositol + Orthophosphate (R01187, EC 3.1.3.25). Catalysed by myo-inositol-1(or 4)-monophosphatase: impA (Cp106_1334).
- Starch <=> D-Glucose 1-phosphate. Starch + Orthophosphate <=> Amylose + D-Glucose 1-phosphate (R02111, EC 2.4.1.1). Catalysed by glycogen phosphorylase: glgP (Cp106_1326); 4-alpha-glucanotransferase: malQ (Cp106_1496); pullulanase: pulA (Cp106_0688).
- L-Homoserine <=> O-Succinyl-L-homoserine. Succinyl-CoA + L-Homoserine <=> CoA + O-Succinyl-L-homoserine (R01777, EC 2.3.1.46). Catalysed by homoserine O-acetyltransferase/O-succinyltransferase: metX (Cp106_0439).
- Succinate <=> Fumarate. Quinone + Succinate <=> Hydroquinone + Fumarate (R02164, EC 1.3.5.1). Catalysed by succinate dehydrogenase flavoprotein subunit: sdhA (Cp106_0237); succinate dehydrogenase iron-sulfur subunit: sdhB (Cp106_0238).
- Succinate <=> Succinyl-CoA. Succinyl-CoA + Acetate <=> Acetyl-CoA + Succinate (R10343, EC 2.8.3.18). Catalysed by succinyl-CoA:acetate CoA-transferase: cat1 (Cp106_1664).
- L-Threonine <=> 2-Oxobutanoate. L-Threonine <=> 2-Oxobutanoate + Ammonia (R00996, EC 4.3.1.19). Catalysed by threonine dehydratase: ilvA.
- Fe-coproporphyrin III <=> Coproporphyrin III. Fe-coproporphyrin III + 2 H+ <=> Coproporphyrin III + Fe2+ (R11329, EC 4.99.1.9). Catalysed by protoporphyrin/coproporphyrin ferrochelatase: hemH.
- Aminofructose 6-phosphate <=> Iminoerythrose 4-phosphate. Aminofructose 6-phosphate + D-Ribose 5-phosphate <=> Iminoerythrose 4-phosphate + Sedoheptulose 7-phosphate (R06590, EC 2.2.1.1). Catalysed by transketolase: tkt.
- AMP <=> ADP. ATP + AMP <=> 2 ADP (R00127, EC 2.7.4.3). Catalysed by adenylate kinase: adk (Cp106_0376).
- IMP <=> 1-(5'-Phosphoribosyl)-5-formamido-4-imidazolecarboxamide. IMP + H2O <=> 1-(5'-Phosphoribosyl)-5-formamido-4-imidazolecarboxamide (R01127, EC 3.5.4.10). Catalysed by phosphoribosylaminoimidazolecarboxamide formyltransferase / IMP cyclohydrolase: purH (Cp106_0631).
- IMP <=> Xanthosine 5'-phosphate. IMP + NAD+ + H2O <=> Xanthosine 5'-phosphate + NADH + H+ (R01130, EC 1.1.1.205). Catalysed by IMP dehydrogenase: guaB (Cp106_0415), guaB2 (Cp106_0416).
- Xanthosine 5'-phosphate <=> Xanthine. Xanthosine 5'-phosphate + Diphosphate <=> Xanthine + 5-Phospho-alpha-D-ribose 1-diphosphate (R02142, EC 2.4.2.8). Catalysed by hypoxanthine phosphoribosyltransferase: hpt (Cp106_1752).
- Xanthosine 5'-phosphate <=> Xanthosine. Xanthosine 5'-phosphate + H2O <=> Xanthosine + Orthophosphate (R02719, EC 3.1.3.5). Catalysed by 5'-nucleotidase: Cp106_1463.
- Xanthosine <=> Xanthine. Xanthosine + Orthophosphate <=> Xanthine + alpha-D-Ribose 1-phosphate (R02297, EC 2.4.2.1). Catalysed by purine-nucleoside phosphorylase: deoD (Cp106_0161).
- L-Asparagine <=> L-Aspartate. L-Asparagine + H2O <=> L-Aspartate + Ammonia (R00485, EC 3.5.1.1). Catalysed by L-asparaginase: ansA (Cp106_0358), ansA (Cp106_1362).
- L-Asparagine <=> L-Aspartate. ATP + L-Aspartate + L-Glutamine + H2O <=> AMP + Diphosphate + L-Asparagine + L-Glutamate (R00578, EC 6.3.5.4). Catalysed by asparagine synthase (glutamine-hydrolysing): asnB (Cp106_1410).
- (S)-Lactate <=> Pyruvate. (S)-Lactate + NAD+ <=> Pyruvate + NADH + H+ (R00703, EC 1.1.1.27). Catalysed by L-lactate dehydrogenase: ldh (Cp106_0295), ldh (Cp106_1948).
- Ethanol <=> Acetaldehyde. Ethanol + NAD+ <=> Acetaldehyde + NADH + H+ (R00754, EC 1.1.1.1). Catalysed by alcohol dehydrogenase, propanol-preferring: adhA (Cp106_1846).
- 5-Phosphoribosylamine <=> 5-Phospho-alpha-D-ribose 1-diphosphate. 5-Phosphoribosylamine + Diphosphate + L-Glutamate <=> L-Glutamine + 5-Phospho-alpha-D-ribose 1-diphosphate + H2O (R01072, EC 2.4.2.14). Catalysed by amidophosphoribosyltransferase: purF (Cp106_1680).
- L-Leucine <=> 4-Methyl-2-oxopentanoate. L-Leucine + 2-Oxoglutarate <=> 4-Methyl-2-oxopentanoate + L-Glutamate (R01090, EC 2.6.1.42). Catalysed by branched-chain amino acid aminotransferase: ilvE.
- alpha-D-Glucose <=> beta-D-Glucose (R01602, EC 5.1.3.3). Catalysed by aldose 1-epimerase: yihR (Cp106_0789).
- beta-D-Glucose <=> beta-D-Glucose 6-phosphate. ATP + beta-D-Glucose <=> ADP + beta-D-Glucose 6-phosphate (R01600, EC 2.7.1.2). Catalysed by glucokinase: glk, nanK.
- beta-D-Glucose <=> beta-D-Glucose 6-phosphate. Polyphosphate + beta-D-Glucose <=> Polyphosphate + beta-D-Glucose 6-phosphate (R02187, EC 2.7.1.63). Catalysed by polyphosphate glucokinase: ppgK (Cp106_1186).
- Apo-[acyl-carrier protein] <=> Acyl-carrier protein. CoA + Apo-[acyl-carrier protein] <=> Adenosine 3',5'-bisphosphate + Acyl-carrier protein (R01625, EC 2.7.8.7). Catalysed by holo-[acyl-carrier protein] synthase: acpS (Cp106_1602); enterobactin synthetase component D / holo-[acyl-carrier protein] synthase: entD.
- alpha-D-Glucose <=> alpha-D-Glucose 6-phosphate. ATP + alpha-D-Glucose <=> ADP + alpha-D-Glucose 6-phosphate (R01786, EC 2.7.1.2). Catalysed by glucokinase: glk, nanK.
- alpha-D-Glucose <=> alpha-D-Glucose 6-phosphate. Polyphosphate + alpha-D-Glucose <=> Polyphosphate + alpha-D-Glucose 6-phosphate (R02189, EC 2.7.1.63). Catalysed by polyphosphate glucokinase: ppgK.
- 5-Phosphoribosylamine <=> 5'-Phosphoribosylglycinamide. ATP + 5-Phosphoribosylamine + Glycine <=> ADP + Orthophosphate + 5'-Phosphoribosylglycinamide (R04144, EC 6.3.4.13). Catalysed by phosphoribosylamine---glycine ligase: purD (Cp106_1695).
- 5'-Phosphoribosylglycinamide <=> 5'-Phosphoribosyl-N-formylglycinamide. 10-Formyltetrahydrofolate + 5'-Phosphoribosylglycinamide <=> Tetrahydrofolate + 5'-Phosphoribosyl-N-formylglycinamide (R04325, EC 2.1.2.2). Catalysed by phosphoribosylglycinamide formyltransferase 1: purN (Cp106_0630).
- 5'-Phosphoribosyl-N-formylglycinamide <=> 2-(Formamido)-N1-(5'-phosphoribosyl)acetamidine. ATP + 5'-Phosphoribosyl-N-formylglycinamide + L-Glutamine + H2O <=> ADP + Orthophosphate + 2-(Formamido)-N1-(5'-phosphoribosyl)acetamidine + L-Glutamate (R04463, EC 6.3.5.3). Catalysed by phosphoribosylformylglycinamidine synthase subunit PurS: purS (Cp106_1687); phosphoribosylformylglycinamidine synthase subunit PurQ / glutaminase: purQ; phosphoribosylformylglycinamidine synthase subunit PurL: purL (Cp106_1685).
- 2-(Formamido)-N1-(5'-phosphoribosyl)acetamidine <=> Aminoimidazole ribotide. ATP + 2-(Formamido)-N1-(5'-phosphoribosyl)acetamidine <=> ADP + Orthophosphate + Aminoimidazole ribotide (R04208, EC 6.3.3.1). Catalysed by phosphoribosylformylglycinamidine cyclo-ligase: purM (Cp106_1679).
- Aminoimidazole ribotide <=> 5-Carboxyamino-1-(5-phospho-D-ribosyl)imidazole. ATP + Aminoimidazole ribotide + HCO3- <=> ADP + Orthophosphate + 5-Carboxyamino-1-(5-phospho-D-ribosyl)imidazole (R07404, EC 6.3.4.18). Catalysed by 5-(carboxyamino)imidazole ribonucleotide synthase: purK (Cp106_0481).
- 5-Carboxyamino-1-(5-phospho-D-ribosyl)imidazole <=> 1-(5-Phospho-D-ribosyl)-5-amino-4-imidazolecarboxylate (R07405, EC 5.4.99.18). Catalysed by 5-(carboxyamino)imidazole ribonucleotide mutase: purE (Cp106_0482).
- 1-(5-Phospho-D-ribosyl)-5-amino-4-imidazolecarboxylate <=> 1-(5'-Phosphoribosyl)-5-amino-4-(N-succinocarboxamide)-imidazole. ATP + 1-(5-Phospho-D-ribosyl)-5-amino-4-imidazolecarboxylate + L-Aspartate <=> ADP + Orthophosphate + 1-(5'-Phosphoribosyl)-5-amino-4-(N-succinocarboxamide)-imidazole (R04591, EC 6.3.2.6). Catalysed by phosphoribosylaminoimidazole-succinocarboxamide synthase: purC (Cp106_1691).
- 1-(5'-Phosphoribosyl)-5-amino-4-(N-succinocarboxamide)-imidazole <=> 1-(5'-Phosphoribosyl)-5-amino-4-imidazolecarboxamide. 1-(5'-Phosphoribosyl)-5-amino-4-(N-succinocarboxamide)-imidazole <=> Fumarate + 1-(5'-Phosphoribosyl)-5-amino-4-imidazolecarboxamide (R04559, EC 4.3.2.2). Catalysed by adenylosuccinate lyase: purB (Cp106_1692).
- 1-(5'-Phosphoribosyl)-5-amino-4-imidazolecarboxamide <=> 1-(5'-Phosphoribosyl)-5-formamido-4-imidazolecarboxamide. 10-Formyltetrahydrofolate + 1-(5'-Phosphoribosyl)-5-amino-4-imidazolecarboxamide <=> Tetrahydrofolate + 1-(5'-Phosphoribosyl)-5-formamido-4-imidazolecarboxamide (R04560, EC 2.1.2.3). Catalysed by phosphoribosylaminoimidazolecarboxamide formyltransferase / IMP cyclohydrolase: purH.
- 5'-Phosphoribosylglycinamide <=> 5'-Phosphoribosyl-N-formylglycinamide. Formate + ATP + 5'-Phosphoribosylglycinamide <=> ADP + Orthophosphate + 5'-Phosphoribosyl-N-formylglycinamide (R06974, EC 6.3.1.21). Catalysed by phosphoribosylglycinamide formyltransferase 2: purT (Cp106_1796).
- 2-Octaprenyl-6-methoxy-1,4-benzoquinone <=> 2-Octaprenyl-3-methyl-6-methoxy-1,4-benzoquinone. 2-Octaprenyl-6-methoxy-1,4-benzoquinone + S-Adenosyl-L-methionine <=> 2-Octaprenyl-3-methyl-6-methoxy-1,4-benzoquinone + S-Adenosyl-L-homocysteine (R04990). Catalysed by demethylmenaquinone methyltransferase / 2-methoxy-6-polyprenyl-1,4-benzoquinol methylase: ubiE.
- Very-long-chain acyl-CoA <=> Very-long-chain alpha-carboxyacyl-CoA. ATP + Very-long-chain acyl-CoA + HCO3- <=> ADP + Orthophosphate + Very-long-chain alpha-carboxyacyl-CoA (R13256, EC 6.4.1.-). Catalysed by acetyl-CoA/propionyl-CoA/long-chain acyl-CoA carboxylase, biotin carboxylase, biotin carboxyl carrier protein: accBC; long-chain acyl-CoA carboxylase carboxyl transferase subunit: accD (Cp106_1907); propionyl-CoA/long-chain acyl-CoA carboxylase carboxyl transferase subunit: pccB1; acyl-CoA carboxylase epsilon subunit: Cp106_0476.
- Meromycolic acid <=> Meromycoloyl-[acp Pks13]. ATP + Meromycolic acid + Acyl-carrier protein <=> AMP + Diphosphate + Meromycoloyl-[acp Pks13] (R13274, EC 6.2.1.-). Catalysed by fatty acyl-AMP ligase FadD32: fadD32 (Cp106_1909).
- Trehalose mycolic-beta-ketoester <=> Trehalose monomycolate. Trehalose monomycolate + NADP+ <=> Trehalose mycolic-beta-ketoester + NADPH + H+ (R13276). Catalysed by mycolic acid reductase: Cp106_1592.
- Trehalose monomycolate <=> Trehalose dimycolate + alpha,alpha-Trehalose. 2 Trehalose monomycolate <=> alpha,alpha-Trehalose + Trehalose dimycolate (R13277, EC 2.3.1.122). Catalysed by diacylglycerol O-acyltransferase / trehalose O-mycolyltransferase / mycolyltransferase Ag85: cmtB.
- Links Sinigrin and Sinigrin-6-phosphate. Sinigrin + Protein N(pi)-phospho-L-histidine <=> Sinigrin-6-phosphate + Protein histidine (R13791, EC 2.7.1.-). Catalysed by beta-glucoside PTS system EIICBA component: ptsG (Cp106_0918).
- UDP-glucose <=> D-Glucose 1-phosphate. UTP + D-Glucose 1-phosphate <=> Diphosphate + UDP-glucose (R00289, EC 2.7.7.9). Catalysed by UTP--glucose-1-phosphate uridylyltransferase: galU (Cp106_0654).
- Sucrose <=> D-Fructose. Sucrose + H2O <=> D-Fructose + D-Glucose (R00801, EC 3.2.1.26). Catalysed by beta-fructofuranosidase: scrB (Cp106_0770).
- UDP-glucose <=> alpha,alpha'-Trehalose 6-phosphate. UDP-glucose + alpha-D-Glucose 6-phosphate <=> UDP + alpha,alpha'-Trehalose 6-phosphate (R02737, EC 2.4.1.15). Catalysed by trehalose 6-phosphate synthase: otsA (Cp106_1710).
- Prephytoene diphosphate <=> all-trans-Phytoene + Diphosphate (R07270, EC 2.5.1.32). Catalysed by 15-cis-phytoene synthase: crtB.
- Enzyme N6-(dihydrolipoyl)lysine + NAD+ <=> Enzyme N6-(lipoyl)lysine + NADH + H+ (R07618, EC 1.8.1.4). Catalysed by dihydrolipoyl dehydrogenase: lpd.

Other genes on the map
- ppsA (Cp106_1908): Phthiocerol synthesis polyketide synthase type I PpsA [K12437]

Modules complete in this genome
- Cysteine biosynthesis, serine => cysteine (M00021)
- Shikimate pathway, phosphoenolpyruvate + erythrose-4P => chorismate (M00022)
- Tryptophan biosynthesis, chorismate => tryptophan (M00023)
- C10-C20 isoprenoid biosynthesis, bacteria (M00364)
- C10-C20 isoprenoid biosynthesis, archaea (M00365)
- Histidine biosynthesis, PRPP => histidine (M00026)
- Threonine biosynthesis, aspartate => homoserine => threonine (M00018)
- C5 isoprenoid biosynthesis, non-mevalonate pathway (M00096)
- Leucine biosynthesis, 2-oxoisovalerate => 2-oxoisocaproate (M00432)
- dTDP-L-Rha biosynthesis, Glc-1P => dTDP-L-Rha (M00793)
